Cardiolipin Biosynthesis CL(12:0/12:0/16:1(11Z)/24:1(9Z)) (SMP0005180, PW005978)

Organism: Saccharomyces cerevisiae
Category: Metabolite Pathway / Metabolic

Reactions:
1. Hydrogen Ion + Glycerone phosphate + NADPH => NADP + Glycerol 3-phosphate
2. (2E)-Hexadecenoyl-CoA + Glycerol 3-phosphate => Coenzyme A + 1-palmitoylglycerol 3-phosphate; catalysed by Glycerol-3-phosphate O-acyltransferase (GPT2, SCT1)
3. Palmityl-CoA + 1-palmitoylglycerol 3-phosphate => Coenzyme A + PA(12:0/12:0); catalysed by oleoyl-CoA: lysophosphatidate acyltransferase (LOA1, ALE1, TGL4, SLC1, TGL5)
4. Transport: PA(12:0/12:0) [Endoplasmic Reticulum] => PA(12:0/12:0) [Mitochondrial Outer Membrane]; transporter: ERMES COMPLEX (MMM1, MDM12, MDM10, MDM34)
5. Transport: PA(12:0/12:0) [Mitochondrial Outer Membrane] => PA(12:0/12:0) [Inner Membrane]; transporter: Ups1/Mdm35p heterodimer (UPS1, MDM35)
6. Cytidine triphosphate + Hydrogen Ion + PA(12:0/12:0) => CDP-DG(12:0/12:0) + Pyrophosphate; catalysed by Phosphatidate cytidylyltransferase (CDS1, TAM41); EC 2.7.7.41
7. CDP-DG(12:0/12:0) + Glycerol 3-phosphate => Cytidine monophosphate + PGP(12:0/12:0) + Hydrogen Ion; catalysed by CDP-diacylglycerol--glycerol-3-phosphate 3-phosphatidyltransferase (PGS1); EC 2.7.8.5
8. Water + PGP(12:0/12:0) => PG(12:0/12:0) + Phosphate; catalysed by Phosphatidylglycerophosphatase GEP4, mitochondrial (GEP4); EC 3.1.3.27
9. PG(12:0/12:0) + CDP-DG(16:1(11Z)/24:1(9Z)) => Cytidine monophosphate + Hydrogen Ion + CL(12:0/12:0/16:1(11Z)/24:1(9Z)); catalysed by Cardiolipin synthase (CMP-forming) (CRD1); EC 2.7.8.41
10. CL(12:0/12:0/16:1(11Z)/24:1(9Z)) => CL(12:0/12:0/16:1(11Z)/24:1(9Z)) (the change is not specified)
11. CL(12:0/12:0/16:1(11Z)/24:1(9Z)) => 1-MLCL(0:0/16:0/16:0/16:0); catalysed by lipase Cldp1 (CENPK1137D_3078)
12. 1-MLCL(0:0/16:0/16:0/16:0) => 2-MLCL(16:0/16:0/16:0/0:0)
13. 2-MLCL(16:0/16:0/16:0/0:0) => 2-MLCL(16:0/16:0/16:0/0:0) (the change is not specified)
14. 2-MLCL(16:0/16:0/16:0/0:0) => CL(12:0/12:0/16:1(11Z)/24:1(9Z)); catalysed by transacylase Taz1p (CENPK1137D_1833)

Proteins:
Glycerol-3-phosphate O-acyltransferase 2 (GPT2, P36148); Glycerol-3-phosphate O-acyltransferase 1 (SCT1, P32784); acyl-CoA:lyso-phospholipid acyltransferase (ALE1, Q08548); Probable 1-acyl-sn-glycerol-3-phosphate acyltransferase (SLC1, P33333); Lipase 4 (TGL4, P36165); Lysophosphatidic acid:oleoyl-CoA acyltransferase 1 (LOA1, Q06508); Lipase 5 (TGL5, Q12043); CDP-diacylglycerol--glycerol-3-phosphate 3-phosphatidyltransferase (PGS1, P25578); Phosphatidate cytidylyltransferase, mitochondrial (TAM41, P53230); Phosphatidylglycerophosphatase GEP4, mitochondrial (GEP4, P38812); Protein UPS1, mitochondrial (UPS1, Q05776); Mitochondrial distribution and morphology protein 34 (MDM34, P53083); Phosphatidate cytidylyltransferase (CDS1, P38221); Mitochondrial distribution and morphology protein 35 (MDM35, O60200); Maintenance of mitochondrial morphology protein 1 (MMM1, P41800); Mitochondrial distribution and morphology protein 10 (MDM10, P18409); Mitochondrial distribution and morphology protein 12 (MDM12, Q92328); Cardiolipin synthase (CMP-forming) (CRD1, Q07560); lipase Cldp1 (CENPK1137D_3078, N1P9W4); transacylase Taz1p (CENPK1137D_1833, N1NWI7)

Metabolites:
(2E)-Hexadecenoyl-CoA; 1-MLCL(0:0/16:0/16:0/16:0); 1-palmitoylglycerol 3-phosphate; 2-MLCL(16:0/16:0/16:0/0:0); CDP-DG(12:0/12:0); CDP-DG(16:1(11Z)/24:1(9Z)); CL(12:0/12:0/16:1(11Z)/24:1(9Z)); Coenzyme A; Cytidine monophosphate; Cytidine triphosphate; Glycerol 3-phosphate; Glycerone phosphate; Hydrogen Ion; NADP; NADPH; PA(12:0/12:0); PG(12:0/12:0); PGP(12:0/12:0); Palmityl-CoA; Phosphate; Pyrophosphate; Water

Summary:
The biosynthesis of cardiolipin (CL) begins in the endoplasmic reticulum. Glycerone phosphate interacts with an NADPH resulting in the release of NADP and glycerol 3-phosphate. Glycerol 3-phosphate reacts with glycerol-3-phosphate O-acyltransferase resulting in the release of 1-acyl-sn-glycerol 3-phosphate (lysophosphatidic acid or LysoPA). The resulting compound reacts with an acyl-CoA via lysophosphatidate acyltransferase, resulting in the release of a phosphatidic acid (PA or 1,2-diacyl-sn-glycerol 3-phosphate). Phosphatidic acid is transported to the mitochondrial outer membrane. Once in, it gets transported into the mitochondrial inner membrane. The phosphatidic acid reacts with cytidine triphosphate through a phosphatidate cytidyltransferase resulting in the release of a CDP-diacylglycerol (CDP-DG). The resulting compound reacts with a glycerol 3-phosphate through a CDP-diacylglycerol-glycerol-3-phosphate 3-phosphatidyltransferase resulting in the release of cytidine monophosphate and phosphatidylglycerophosphate (PGP). PGP reacts with phosphatidylglycerophosphatase GEP4 resulting in the release of phosphatidylglycerol (PG). PG reacts with a CDP-DG through a cardiolipin synthase resulting in the release of CL and cytidine monophosphate. Cardiolipin remodelling begins with the removal of an acyl chain to form 1-monolysocardiolipin (1-MLCL) via the lipase Cld1p. This is followed by the enzyme Taz1p transferring an acyl chain from a phospholipid (e.g. phosphatidylcholine) to reform cardiolipin.

References:
PMID 8196651, PMID 7961476, PMID 15210723, PMID 7476212, PMID 8789261, PMID 9169874, PMID 11544256, PMID 8196765, PMID 24374639, PMID 7608137, PMID 1332308, PMID 8972579, PMID 8203164